A KEGG organism pathway
Organism: Picosynechococcus sp. PCC 7003 (Prokaryotes > Bacteria > Cyanobacteriota > Picosynechococcus)
Derived from the reference map by orthology, which does not show that the pathway is active here.

Reaction sequence 1
Step 1: Oxaloacetate + Acetyl-CoA <=> Citrate. Citrate + CoA <=> Acetyl-CoA + H2O + Oxaloacetate (R00351, EC 2.3.3.5). Catalysed by 2-methylcitrate synthase: AWQ21_11440.
Step 2: Citrate <=> Isocitrate. Citrate <=> cis-Aconitate + H2O (R01325, EC 4.2.1.3). Catalysed by aconitate hydratase 2 / 2-methylisocitrate dehydratase: AWQ21_07770. Then: Isocitrate <=> cis-Aconitate + H2O (R01900, EC 4.2.1.3). Catalysed by aconitate hydratase 2 / 2-methylisocitrate dehydratase: AWQ21_07770. Alternatively: Citrate <=> Isocitrate (R01324, EC 4.2.1.3). Catalysed by aconitate hydratase 2 / 2-methylisocitrate dehydratase: AWQ21_07770.
Step 3: Isocitrate => 2-Oxoglutarate. Isocitrate + NADP+ <=> Oxalosuccinate + NADPH + H+ (R01899, EC 1.1.1.42). Catalysed by isocitrate dehydrogenase: AWQ21_05440. Then: Oxalosuccinate <=> 2-Oxoglutarate + CO2 (R00268, EC 1.1.1.42). Catalysed by isocitrate dehydrogenase: AWQ21_05440. Alternatively: Isocitrate + NADP+ <=> 2-Oxoglutarate + CO2 + NADPH + H+ (R00267, EC 1.1.1.42). Catalysed by isocitrate dehydrogenase: AWQ21_05440.

Reaction sequence 2
Step 1: Pyruvate + Thiamin diphosphate => 2-(alpha-Hydroxyethyl)thiamine diphosphate. Pyruvate + Thiamin diphosphate <=> 2-(alpha-Hydroxyethyl)thiamine diphosphate + CO2 (R00014, EC 1.2.4.1). Catalysed by pyruvate dehydrogenase E1 component subunit alpha: AWQ21_01845; pyruvate dehydrogenase E1 component subunit beta: AWQ21_04150.
Step 2: 2-(alpha-Hydroxyethyl)thiamine diphosphate + Enzyme N6-(lipoyl)lysine <=> [Dihydrolipoyllysine-residue acetyltransferase] S-acetyldihydrolipoyllysine + Thiamin diphosphate (R03270, EC 1.2.4.1). Catalysed by pyruvate dehydrogenase E1 component subunit alpha: AWQ21_01845; pyruvate dehydrogenase E1 component subunit beta: AWQ21_04150.
Step 3: [Dihydrolipoyllysine-residue acetyltransferase] S-acetyldihydrolipoyllysine <=> Acetyl-CoA + Enzyme N6-(dihydrolipoyl)lysine. Acetyl-CoA + Enzyme N6-(dihydrolipoyl)lysine <=> CoA + [Dihydrolipoyllysine-residue acetyltransferase] S-acetyldihydrolipoyllysine (R02569, EC 2.3.1.12). Catalysed by pyruvate dehydrogenase E2 component (dihydrolipoyllysine-residue acetyltransferase): AWQ21_00555.
* Alternative to steps 1-3: Pyruvate => Acetyl-CoA. Pyruvate + CoA + NAD+ <=> Acetyl-CoA + CO2 + NADH + H+ (R00209, EC 1.2.1.104). Catalysed by pyruvate dehydrogenase E1 component subunit alpha: AWQ21_01845; pyruvate dehydrogenase E1 component subunit beta: AWQ21_04150; dihydrolipoyl dehydrogenase: AWQ21_05505; pyruvate dehydrogenase E2 component (dihydrolipoyllysine-residue acetyltransferase): AWQ21_00555. Alternatively: 2 Reduced ferredoxin + Acetyl-CoA + CO2 + 2 H+ <=> 2 Oxidized ferredoxin + Pyruvate + CoA (R01196, EC 1.2.7.1). Catalysed by pyruvate-ferredoxin/flavodoxin oxidoreductase: AWQ21_07335. Alternatively: Pyruvate + CoA + Oxidized flavodoxin <=> Acetyl-CoA + CO2 + Reduced flavodoxin (R10866, EC 1.2.8.1). Catalysed by pyruvate-ferredoxin/flavodoxin oxidoreductase: AWQ21_07335.
Step 4: Enzyme N6-(dihydrolipoyl)lysine <=> Enzyme N6-(lipoyl)lysine. Enzyme N6-(dihydrolipoyl)lysine + NAD+ <=> Enzyme N6-(lipoyl)lysine + NADH + H+ (R07618, EC 1.8.1.4). Catalysed by dihydrolipoyl dehydrogenase: AWQ21_05505.

Reaction sequence 3 (genes listed for only part of it)
Step 1: Acetyl-CoA + Oxaloacetate <=> Citrate. Reaction R00351 (AWQ21_11440), as in step 1 of reaction sequence 1.
Step 2: Citrate <=> Isocitrate. Reaction R01325 (AWQ21_07770), as in step 2 of reaction sequence 1. Then: Reaction R01900 (AWQ21_07770), as in step 2 of reaction sequence 1. Alternatively: Reaction R01324 (AWQ21_07770), as in step 2 of reaction sequence 1.
Step 3: Isocitrate => 2-Oxoglutarate. Reaction R01899 (AWQ21_05440), as in step 3 of reaction sequence 1. Then: Reaction R00268 (AWQ21_05440), as in step 3 of reaction sequence 1. Alternatively: Reaction R00267 (AWQ21_05440), as in step 3 of reaction sequence 1.
Step 4: 2-Oxoglutarate + Enzyme N6-(lipoyl)lysine => [Dihydrolipoyllysine-residue succinyltransferase] S-succinyldihydrolipoyllysine. Reaction R00621 then R03316 or R01700. No gene is listed for this step.
Step 5: [Dihydrolipoyllysine-residue succinyltransferase] S-succinyldihydrolipoyllysine <=> Succinyl-CoA + Enzyme N6-(dihydrolipoyl)lysine. Reaction R02570. No gene is listed for this step.
Step 6: Enzyme N6-(dihydrolipoyl)lysine <=> Enzyme N6-(lipoyl)lysine. Reaction R07618 (AWQ21_05505), as in step 4 of reaction sequence 2.
Step 7: Succinyl-CoA <=> Succinate. ATP + Succinate + CoA <=> ADP + Orthophosphate + Succinyl-CoA (R00405, EC 6.2.1.5). Catalysed by succinyl-CoA synthetase alpha subunit: AWQ21_05175; succinyl-CoA synthetase beta subunit: AWQ21_05170.
Step 8: Succinate <=> Fumarate. Quinone + Succinate <=> Hydroquinone + Fumarate (R02164, EC 1.3.5.1). Catalysed by succinate dehydrogenase flavoprotein subunit: AWQ21_11635; succinate dehydrogenase iron-sulfur subunit: AWQ21_05680; succinate dehydrogenase cytochrome b subunit: AWQ21_05455.
Step 9: Fumarate <=> (S)-Malate. Reaction R01082. No gene is listed for this step.
Step 10: (S)-Malate <=> Oxaloacetate. (S)-Malate + NAD+ <=> Oxaloacetate + NADH + H+ (R00342, EC 1.1.1.37). Catalysed by malate dehydrogenase: AWQ21_10670.

Name of this pathway: Citrate cycle (TCA cycle) - Picosynechococcus sp. PCC 7003
KEGG pathway syl00020
Class: Metabolism > Carbohydrate metabolism

The citrate cycle (TCA cycle, Krebs cycle) is an important aerobic pathway for the final steps of the oxidation of carbohydrates and fatty acids. The cycle starts with acetyl-CoA, the activated form of acetate, derived from glycolysis and pyruvate oxidation for carbohydrates and from beta oxidation of fatty acids. The two-carbon acetyl group in acetyl-CoA is transferred to the four-carbon compound of oxaloacetate to form the six-carbon compound of citrate. In a series of reactions two carbons in citrate are oxidized to CO2 and the reaction pathway supplies NADH for use in the oxidative phosphorylation and other metabolic processes. The pathway also supplies important precursor metabolites including 2-oxoglutarate. At the end of the cycle the remaining four-carbon part is transformed back to oxaloacetate. According to the genome sequence data, many organisms seem to lack genes for the full cycle, but contain genes for specific segments.

Modules complete in this genome
* Citrate cycle, first carbon oxidation, oxaloacetate => 2-oxoglutarate (M00010)
* Pyruvate oxidation, pyruvate => acetyl-CoA (M00307)
